# Metabolic pathways - Erythrobacter aureus (part 2 of 7)
KEGG pathway err01100
Organism: Erythrobacter aureus (Prokaryotes > Bacteria > Alphaproteobacteria > Erythrobacter)
Derived from the reference map by orthology, which does not show that the pathway is active here.
Only part of this genome's gene assignments is listed here.

Histidine biosynthesis, PRPP => histidine (module M00026, complete in this genome)
5. N-(5'-Phospho-D-1'-ribulosylformimino)-5-amino-1-(5''-phospho-D-ribosyl)-4-imidazolecarboxamide <=> D-erythro-1-(Imidazol-4-yl)glycerol 3-phosphate. N-(5'-Phospho-D-1'-ribulosylformimino)-5-amino-1-(5''-phospho-D-ribosyl)-4-imidazolecarboxamide + L-Glutamine <=> D-erythro-1-(Imidazol-4-yl)glycerol 3-phosphate + 1-(5'-Phosphoribosyl)-5-amino-4-imidazolecarboxamide + L-Glutamate (R04558, EC 4.3.2.10). Catalysed by imidazole glycerol-phosphate synthase subunit HisF: DVR09_00170; imidazole glycerol-phosphate synthase subunit HisH: DVR09_00180, hisH (DVR09_11375).
6. D-erythro-1-(Imidazol-4-yl)glycerol 3-phosphate <=> 3-(Imidazol-4-yl)-2-oxopropyl phosphate. D-erythro-1-(Imidazol-4-yl)glycerol 3-phosphate <=> 3-(Imidazol-4-yl)-2-oxopropyl phosphate + H2O (R03457, EC 4.2.1.19). Catalysed by imidazoleglycerol-phosphate dehydratase: DVR09_00185.
7. 3-(Imidazol-4-yl)-2-oxopropyl phosphate <=> L-Histidinol phosphate. L-Histidinol phosphate + 2-Oxoglutarate <=> 3-(Imidazol-4-yl)-2-oxopropyl phosphate + L-Glutamate (R03243, EC 2.6.1.9). Catalysed by histidinol-phosphate aminotransferase: DVR09_04035.
8. L-Histidinol phosphate <=> L-Histidinol. L-Histidinol phosphate + H2O <=> L-Histidinol + Orthophosphate (R03013, EC 3.1.3.15). Catalysed by histidinol-phosphatase: hisN (DVR09_03295).
9. L-Histidinol <=> L-Histidinal. L-Histidinol + NAD+ <=> L-Histidinal + NADH + H+ (R03012, EC 1.1.1.23). Catalysed by histidinol dehydrogenase: hisD (DVR09_06995).
10. L-Histidinal <=> L-Histidine. L-Histidinal + H2O + NAD+ <=> L-Histidine + NADH + H+ (R01163, EC 1.1.1.23). Catalysed by histidinol dehydrogenase: hisD.

Glycolysis (Embden-Meyerhof pathway), glucose => pyruvate (module M00001, complete in this genome)
1. alpha-D-Glucose <=> alpha-D-Glucose 6-phosphate. ATP + alpha-D-Glucose <=> ADP + alpha-D-Glucose 6-phosphate (R01786, EC 2.7.1.2). Catalysed by glucokinase: glk (DVR09_05255), DVR09_14110.
2. alpha-D-Glucose 6-phosphate <=> D-Fructose 6-phosphate (R13199, EC 5.3.1.9). Catalysed by glucose-6-phosphate isomerase: DVR09_12075.
3. D-Fructose 6-phosphate <=> D-Fructose 1,6-bisphosphate. ATP + D-Fructose 6-phosphate <=> ADP + D-Fructose 1,6-bisphosphate (R00756, EC 2.7.1.11). Catalysed by 6-phosphofructokinase 2: DVR09_03895.
4. D-Fructose 1,6-bisphosphate <=> Glycerone phosphate + D-Glyceraldehyde 3-phosphate (R01068, EC 4.1.2.13). Catalysed by fructose-bisphosphate aldolase, class I: DVR09_08925.
5. Glycerone phosphate <=> D-Glyceraldehyde 3-phosphate. D-Glyceraldehyde 3-phosphate <=> Glycerone phosphate (R01015, EC 5.3.1.1). Catalysed by triosephosphate isomerase (TIM): DVR09_10120.
6. D-Glyceraldehyde 3-phosphate <=> 3-Phospho-D-glyceroyl phosphate. D-Glyceraldehyde 3-phosphate + Orthophosphate + NAD+ <=> 3-Phospho-D-glyceroyl phosphate + NADH + H+ (R01061, EC 1.2.1.12). Catalysed by glyceraldehyde 3-phosphate dehydrogenase (phosphorylating): gap (DVR09_08905).
7. 3-Phospho-D-glyceroyl phosphate <=> 3-Phospho-D-glycerate. ATP + 3-Phospho-D-glycerate <=> ADP + 3-Phospho-D-glyceroyl phosphate (R01512, EC 2.7.2.3). Catalysed by phosphoglycerate kinase: DVR09_08910.
8. 3-Phospho-D-glycerate <=> 2-Phospho-D-glycerate. 2-Phospho-D-glycerate <=> 3-Phospho-D-glycerate (R01518, EC 5.4.2.11). Catalysed by 2,3-bisphosphoglycerate-dependent phosphoglycerate mutase: DVR09_03125.
9. 2-Phospho-D-glycerate <=> Phosphoenolpyruvate. 2-Phospho-D-glycerate <=> Phosphoenolpyruvate + H2O (R00658, EC 4.2.1.11). Catalysed by enolase 1/2/3: DVR09_09465.
10. Phosphoenolpyruvate <=> Pyruvate. ATP + Pyruvate <=> ADP + Phosphoenolpyruvate (R00200, EC 2.7.1.40). Catalysed by pyruvate kinase: pyk (DVR09_00820).

Deoxyribonucleotide biosynthesis, ADP/GDP/CDP/UDP => dATP/dGTP/dCTP/dUTP (module M00053, complete in this genome)
1. ADP <=> dADP. dADP + Thioredoxin disulfide + H2O <=> Thioredoxin + ADP (R02017, EC 1.17.4.1). Catalysed by ribonucleoside-diphosphate reductase alpha chain: DVR09_01280, DVR09_15010; ribonucleoside-diphosphate reductase beta chain: DVR09_01265, DVR09_15000.
2. dADP <=> dATP. ATP + dADP <=> ADP + dATP (R01137, EC 2.7.4.6). Catalysed by nucleoside-diphosphate kinase: DVR09_12685.
3. New starting compound: GDP <=> dGDP. dGDP + Thioredoxin disulfide + H2O <=> GDP + Thioredoxin (R02019, EC 1.17.4.1). Catalysed by ribonucleoside-diphosphate reductase alpha chain: DVR09_01280, DVR09_15010; ribonucleoside-diphosphate reductase beta chain: DVR09_01265, DVR09_15000.
4. dGDP <=> dGTP. ATP + dGDP <=> ADP + dGTP (R01857, EC 2.7.4.6). Catalysed by nucleoside-diphosphate kinase: DVR09_12685.
5. New starting compound: CDP <=> dCDP. dCDP + Thioredoxin disulfide + H2O <=> Thioredoxin + CDP (R02024, EC 1.17.4.1). Catalysed by ribonucleoside-diphosphate reductase alpha chain: DVR09_01280, DVR09_15010; ribonucleoside-diphosphate reductase beta chain: DVR09_01265, DVR09_15000.
6. dCDP <=> dCTP. ATP + dCDP <=> ADP + dCTP (R02326, EC 2.7.4.6). Catalysed by nucleoside-diphosphate kinase: DVR09_12685.
7. New starting compound: UDP <=> dUDP. dUDP + Thioredoxin disulfide + H2O <=> Thioredoxin + UDP (R02018, EC 1.17.4.1). Catalysed by ribonucleoside-diphosphate reductase alpha chain: DVR09_01280, DVR09_15010; ribonucleoside-diphosphate reductase beta chain: DVR09_01265, DVR09_15000.
8. dUDP <=> dUTP. ATP + dUDP <=> ADP + dUTP (R02331, EC 2.7.4.6). Catalysed by nucleoside-diphosphate kinase: DVR09_12685.

Gluconeogenesis, oxaloacetate => fructose-6P (module M00003, complete in this genome)
1. Oxaloacetate <=> Phosphoenolpyruvate. ATP + Oxaloacetate <=> ADP + Phosphoenolpyruvate + CO2 (R00341, EC 4.1.1.49). Catalysed by phosphoenolpyruvate carboxykinase (ATP): DVR09_06595.
2. Phosphoenolpyruvate <=> 2-Phospho-D-glycerate. Reaction R00658 (DVR09_09465), as in step 9 of module M00001.
3. 2-Phospho-D-glycerate <=> 3-Phospho-D-glycerate. Reaction R01518 (DVR09_03125), as in step 8 of module M00001.
4. 3-Phospho-D-glycerate <=> 3-Phospho-D-glyceroyl phosphate. Reaction R01512 (DVR09_08910), as in step 7 of module M00001.
5. 3-Phospho-D-glyceroyl phosphate <=> D-Glyceraldehyde 3-phosphate. Reaction R01061 (gap), as in step 6 of module M00001.
6. D-Glyceraldehyde 3-phosphate <=> Glycerone phosphate. Reaction R01015 (DVR09_10120), as in step 5 of module M00001.
7. Glycerone phosphate + D-Glyceraldehyde 3-phosphate <=> D-Fructose 1,6-bisphosphate. Reaction R01068 (DVR09_08925), as in step 4 of module M00001.
8. D-Fructose 1,6-bisphosphate <=> D-Fructose 6-phosphate. D-Fructose 1,6-bisphosphate + H2O <=> D-Fructose 6-phosphate + Orthophosphate (R00762, EC 3.1.3.11). Catalysed by fructose-1,6-bisphosphatase II / sedoheptulose-1,7-bisphosphatase: glpX (DVR09_03285).

Shikimate pathway, phosphoenolpyruvate + erythrose-4P => chorismate (module M00022, complete in this genome)
1. Phosphoenolpyruvate + D-Erythrose 4-phosphate <=> 2-Dehydro-3-deoxy-D-arabino-heptonate 7-phosphate. Phosphoenolpyruvate + D-Erythrose 4-phosphate + H2O <=> 2-Dehydro-3-deoxy-D-arabino-heptonate 7-phosphate + Orthophosphate (R01826, EC 2.5.1.54). Catalysed by 3-deoxy-7-phosphoheptulonate synthase: DVR09_12265.
2. 2-Dehydro-3-deoxy-D-arabino-heptonate 7-phosphate <=> 3-Dehydroquinate. 2-Dehydro-3-deoxy-D-arabino-heptonate 7-phosphate <=> 3-Dehydroquinate + Orthophosphate (R03083, EC 4.2.3.4). Catalysed by 3-dehydroquinate synthase: DVR09_08290.
3. 3-Dehydroquinate <=> 3-Dehydroshikimate. 3-Dehydroquinate <=> 3-Dehydroshikimate + H2O (R03084, EC 4.2.1.10). Catalysed by 3-dehydroquinate dehydratase II: DVR09_07480.
4. 3-Dehydroshikimate <=> Shikimate. Shikimate + NADP+ <=> 3-Dehydroshikimate + NADPH + H+ (R02413, EC 1.1.1.25). Catalysed by shikimate dehydrogenase: aroE (DVR09_02680).
5. Shikimate <=> Shikimate 3-phosphate. ATP + Shikimate <=> ADP + Shikimate 3-phosphate (R02412, EC 2.7.1.71). Catalysed by shikimate kinase: DVR09_08295.
6. Shikimate 3-phosphate <=> 5-O-(1-Carboxyvinyl)-3-phosphoshikimate. Phosphoenolpyruvate + Shikimate 3-phosphate <=> Orthophosphate + 5-O-(1-Carboxyvinyl)-3-phosphoshikimate (R03460, EC 2.5.1.19). Catalysed by 3-phosphoshikimate 1-carboxyvinyltransferase: aroA (DVR09_11070).
7. 5-O-(1-Carboxyvinyl)-3-phosphoshikimate <=> Chorismate. 5-O-(1-Carboxyvinyl)-3-phosphoshikimate <=> Chorismate + Orthophosphate (R01714, EC 4.2.3.5). Catalysed by chorismate synthase: DVR09_04190.

UDP-MurNAc biosynthesis, Fru-6P => UDP-MurNAc (module M00995, complete in this genome)
1. D-Fructose 6-phosphate <=> D-Glucosamine 6-phosphate. L-Glutamine + D-Fructose 6-phosphate <=> L-Glutamate + D-Glucosamine 6-phosphate (R00768, EC 2.6.1.16). Catalysed by glutamine---fructose-6-phosphate transaminase (isomerizing): glmS (DVR09_06820), DVR09_14120.
2. D-Glucosamine 6-phosphate <=> alpha-D-Glucosamine 1-phosphate. alpha-D-Glucosamine 1-phosphate <=> D-Glucosamine 6-phosphate (R02060, EC 5.4.2.10). Catalysed by phosphoglucosamine mutase: DVR09_14340.
3. alpha-D-Glucosamine 1-phosphate <=> N-Acetyl-alpha-D-glucosamine 1-phosphate. Acetyl-CoA + alpha-D-Glucosamine 1-phosphate <=> CoA + N-Acetyl-alpha-D-glucosamine 1-phosphate (R05332, EC 2.3.1.157). Catalysed by bifunctional UDP-N-acetylglucosamine pyrophosphorylase / glucosamine-1-phosphate N-acetyltransferase: DVR09_12630.
4. N-Acetyl-alpha-D-glucosamine 1-phosphate <=> UDP-N-acetyl-alpha-D-glucosamine. UTP + N-Acetyl-alpha-D-glucosamine 1-phosphate <=> Diphosphate + UDP-N-acetyl-alpha-D-glucosamine (R00416, EC 2.7.7.23). Catalysed by bifunctional UDP-N-acetylglucosamine pyrophosphorylase / glucosamine-1-phosphate N-acetyltransferase: DVR09_12630.
5. UDP-N-acetyl-alpha-D-glucosamine <=> UDP-N-acetyl-3-(1-carboxyvinyl)-D-glucosamine. Phosphoenolpyruvate + UDP-N-acetyl-alpha-D-glucosamine <=> UDP-N-acetyl-3-(1-carboxyvinyl)-D-glucosamine + Orthophosphate (R00660, EC 2.5.1.7). Catalysed by UDP-N-acetylglucosamine 1-carboxyvinyltransferase: murA (DVR09_01815).
6. UDP-N-acetyl-3-(1-carboxyvinyl)-D-glucosamine <=> UDP-N-acetylmuramate. UDP-N-acetylmuramate + NAD+ <=> UDP-N-acetyl-3-(1-carboxyvinyl)-D-glucosamine + NADH + H+ (R03191, EC 1.3.1.98). Catalysed by UDP-N-acetylmuramate dehydrogenase: DVR09_06340. Alternatively: UDP-N-acetylmuramate + NADP+ <=> UDP-N-acetyl-3-(1-carboxyvinyl)-D-glucosamine + NADPH + H+ (R03192, EC 1.3.1.98). Catalysed by UDP-N-acetylmuramate dehydrogenase: DVR09_06340.

Glyoxylate cycle (module M00012, complete in this genome)
1. Acetyl-CoA + Oxaloacetate <=> Citrate. Reaction R00351 (DVR09_10175), as in step 1 of module M00009.
2. Citrate <=> cis-Aconitate. Reaction R01325 (acnA), as in step 2 of module M00009.
3. cis-Aconitate <=> Isocitrate. Reaction R01900 (acnA), as in step 2 of module M00009.
4. Isocitrate <=> Glyoxylate. Isocitrate <=> Succinate + Glyoxylate (R00479, EC 4.1.3.1). Catalysed by isocitrate/methylisocitrate lyase: DVR09_08995.
5. Acetyl-CoA + Glyoxylate <=> (S)-Malate. (S)-Malate + CoA <=> Acetyl-CoA + H2O + Glyoxylate (R00472, EC 2.3.3.9). Catalysed by malate synthase: DVR09_12735.
6. (S)-Malate <=> Oxaloacetate. Reaction R00342 (mdh), as in step 10 of module M00009.

Threonine biosynthesis, aspartate => homoserine => threonine (module M00018, complete in this genome)
1. L-Aspartate <=> 4-Phospho-L-aspartate. ATP + L-Aspartate <=> ADP + 4-Phospho-L-aspartate (R00480, EC 2.7.2.4). Catalysed by aspartate kinase: DVR09_00765.
2. 4-Phospho-L-aspartate <=> L-Aspartate 4-semialdehyde. L-Aspartate 4-semialdehyde + Orthophosphate + NADP+ <=> 4-Phospho-L-aspartate + NADPH + H+ (R02291, EC 1.2.1.11). Catalysed by aspartate-semialdehyde dehydrogenase: DVR09_11015.
3. L-Aspartate 4-semialdehyde <=> L-Homoserine. L-Homoserine + NAD+ <=> L-Aspartate 4-semialdehyde + NADH + H+ (R01773, EC 1.1.1.3). Catalysed by homoserine dehydrogenase: DVR09_03275. Alternatively: L-Homoserine + NADP+ <=> L-Aspartate 4-semialdehyde + NADPH + H+ (R01775, EC 1.1.1.3). Catalysed by homoserine dehydrogenase: DVR09_03275.
4. L-Homoserine <=> O-Phospho-L-homoserine. ATP + L-Homoserine <=> ADP + O-Phospho-L-homoserine (R01771, EC 2.7.1.39). Catalysed by homoserine kinase type II: thrB (DVR09_06105).
5. O-Phospho-L-homoserine <=> L-Threonine. O-Phospho-L-homoserine + H2O <=> L-Threonine + Orthophosphate (R01466, EC 4.2.3.1). Catalysed by threonine synthase: DVR09_07160.

Lycopene biosynthesis, geranylgeranyl-PP => lycopene (module M00097, complete in this genome)
1. Geranylgeranyl diphosphate <=> Prephytoene diphosphate. 2 Geranylgeranyl diphosphate <=> Diphosphate + Prephytoene diphosphate (R02065, EC 2.5.1.32). Catalysed by 15-cis-phytoene synthase: DVR09_04930.
2. Prephytoene diphosphate <=> 15-cis-Phytoene. Prephytoene diphosphate <=> Diphosphate + 15-cis-Phytoene (R04218, EC 2.5.1.32). Catalysed by 15-cis-phytoene synthase: DVR09_04930.
3. 15-cis-Phytoene <=> 15,9'-dicis-Phytofluene. Reaction R09653.
4. 15,9'-dicis-Phytofluene <=> 9,15,9'-tricis-zeta-Carotene. Reaction R09654.
5. 9,15,9'-tricis-zeta-Carotene <=> 9,9'-dicis-zeta-Carotene. Reaction R09655.
6. 9,9'-dicis-zeta-Carotene <=> 7,9,9'-tricis-Neurosporene. Reaction R09656.
7. 7,9,9'-tricis-Neurosporene <=> 7,9,7',9'-tetracis-Lycopene. Reaction R09658.
8. 7,9,7',9'-tetracis-Lycopene <=> Lycopene. Reaction R07512.
9. From the product of step 2: 15-cis-Phytoene <=> all-trans-Phytofluene. 15-cis-Phytoene + Acceptor <=> all-trans-Phytofluene + Reduced acceptor (R09692, EC 1.3.99.28, 1.3.99.29, 1.3.99.31). Catalysed by phytoene desaturase: crtI (DVR09_04940).
10. all-trans-Phytofluene <=> all-trans-zeta-Carotene. all-trans-Phytofluene + Acceptor <=> all-trans-zeta-Carotene + Reduced acceptor (R04787, EC 1.3.99.28, 1.3.99.29, 1.3.99.31). Catalysed by phytoene desaturase: crtI.
11. all-trans-zeta-Carotene <=> all-trans-Neurosporene. all-trans-zeta-Carotene + Reduced acceptor + Oxygen <=> all-trans-Neurosporene + 2 H2O + Acceptor (R04798, EC 1.3.99.26, 1.3.99.28, 1.3.99.31). Catalysed by phytoene desaturase: crtI.
12. all-trans-Neurosporene <=> Lycopene. all-trans-Neurosporene + Reduced acceptor + Oxygen <=> Lycopene + Acceptor + 2 H2O (R04800, EC 1.3.99.26, 1.3.99.31). Catalysed by phytoene desaturase: crtI.

Pyrimidine deoxyribonucleotide biosynthesis, UDP => dTTP (module M00938, complete in this genome)
1. UDP <=> dUDP. Reaction R02018 (DVR09_01280, DVR09_15010, DVR09_01265, DVR09_15000), as in step 7 of module M00053.
2. dUDP <=> dUTP. Reaction R02331 (DVR09_12685), as in step 8 of module M00053.
3. dUTP <=> dUMP. dUTP + H2O <=> dUMP + Diphosphate (R02100, EC 3.6.1.23). Catalysed by dUTP diphosphatase: DVR09_04115.
4. dUMP <=> dTMP. dUMP + 5,10-Methylenetetrahydrofolate <=> Dihydrofolate + dTMP (R02101, EC 2.1.1.45). Catalysed by thymidylate synthase: thyA (DVR09_08855), thyA (DVR09_14775).
5. dTMP <=> dTDP. ATP + dTMP <=> ADP + dTDP (R02094, EC 2.7.4.9). Catalysed by dTMP kinase: tmk (DVR09_09895), tmk (DVR09_14910).
6. dTDP <=> dTTP. ATP + dTDP <=> ADP + dTTP (R02093, EC 2.7.4.6). Catalysed by nucleoside-diphosphate kinase: DVR09_12685.

Ornithine biosynthesis, glutamate => ornithine (module M00028, complete in this genome)
1. L-Glutamate <=> N-Acetyl-L-glutamate. Acetyl-CoA + L-Glutamate <=> CoA + N-Acetyl-L-glutamate (R00259, EC 2.3.1.1). Catalysed by glutamate N-acetyltransferase / amino-acid N-acetyltransferase: DVR09_08730.
2. N-Acetyl-L-glutamate <=> N-Acetyl-L-glutamate 5-phosphate. ATP + N-Acetyl-L-glutamate <=> ADP + N-Acetyl-L-glutamate 5-phosphate (R02649, EC 2.7.2.8). Catalysed by acetylglutamate kinase: argB (DVR09_01235).
3. N-Acetyl-L-glutamate 5-phosphate <=> N-Acetyl-L-glutamate 5-semialdehyde. N-Acetyl-L-glutamate 5-semialdehyde + Orthophosphate + NADP+ <=> N-Acetyl-L-glutamate 5-phosphate + NADPH + H+ (R03443, EC 1.2.1.38). Catalysed by N-acetyl-gamma-glutamyl-phosphate reductase: argC (DVR09_06210).
4. N-Acetyl-L-glutamate 5-semialdehyde <=> N-Acetylornithine. N-Acetylornithine + 2-Oxoglutarate <=> N-Acetyl-L-glutamate 5-semialdehyde + L-Glutamate (R02283, EC 2.6.1.11). Catalysed by acetylornithine/N-succinyldiaminopimelate aminotransferase: DVR09_03410.
5. N-Acetylornithine <=> L-Ornithine. N-Acetylornithine + L-Glutamate <=> L-Ornithine + N-Acetyl-L-glutamate (R02282, EC 2.3.1.35). Catalysed by glutamate N-acetyltransferase / amino-acid N-acetyltransferase: DVR09_08730.

Guanine ribonucleotide biosynthesis, IMP => GDP,GTP (module M00050, complete in this genome)
1. IMP <=> Xanthosine 5'-phosphate. IMP + NAD+ + H2O <=> Xanthosine 5'-phosphate + NADH + H+ (R01130, EC 1.1.1.205). Catalysed by IMP dehydrogenase: DVR09_10660.
2. Xanthosine 5'-phosphate <=> GMP. ATP + Xanthosine 5'-phosphate + Ammonia <=> AMP + Diphosphate + GMP (R01230, EC 6.3.5.2). Catalysed by GMP synthase (glutamine-hydrolysing): DVR09_01365. Alternatively: ATP + Xanthosine 5'-phosphate + L-Glutamine + H2O <=> AMP + Diphosphate + GMP + L-Glutamate (R01231, EC 6.3.5.2). Catalysed by GMP synthase (glutamine-hydrolysing): DVR09_01365.
3. GMP <=> GDP. ATP + GMP <=> ADP + GDP (R00332, EC 2.7.4.8). Catalysed by guanylate kinase: DVR09_00200.
4. GDP <=> GTP. ATP + GDP <=> ADP + GTP (R00330, EC 2.7.4.6). Catalysed by nucleoside-diphosphate kinase: DVR09_12685.

Glucuronate degradation, glucuronate => pyruvate + glyceraldehyde-3P (module M00061, complete in this genome)
1. D-Glucuronate <=> D-Fructuronate (R01482, EC 5.3.1.12). Catalysed by glucuronate isomerase: DVR09_14170.
2. D-Fructuronate <=> D-Mannonate. D-Mannonate + NAD+ <=> D-Fructuronate + NADH + H+ (R02454, EC 1.1.1.57). Catalysed by fructuronate reductase: DVR09_14175.
3. D-Mannonate <=> 2-Dehydro-3-deoxy-D-gluconate. D-Mannonate <=> 2-Dehydro-3-deoxy-D-gluconate + H2O (R05606, EC 4.2.1.8). Catalysed by mannonate dehydratase: DVR09_14160.
4. 2-Dehydro-3-deoxy-D-gluconate <=> 2-Dehydro-3-deoxy-6-phospho-D-gluconate. ATP + 2-Dehydro-3-deoxy-D-gluconate <=> ADP + 2-Dehydro-3-deoxy-6-phospho-D-gluconate (R01541, EC 2.7.1.45). Catalysed by 2-dehydro-3-deoxygluconokinase: DVR09_14155.
5. 2-Dehydro-3-deoxy-6-phospho-D-gluconate <=> Pyruvate + D-Glyceraldehyde 3-phosphate. 2-Dehydro-3-deoxy-6-phospho-D-gluconate <=> D-Glyceraldehyde 3-phosphate + Pyruvate (R05605, EC 4.1.2.14). Catalysed by 2-dehydro-3-deoxyphosphogluconate aldolase / (4S)-4-hydroxy-2-oxoglutarate aldolase: eda (DVR09_05250).

Histidine degradation, histidine => N-formiminoglutamate => glutamate (module M00045, complete in this genome)
1. L-Histidine <=> Urocanate. L-Histidine <=> Urocanate + Ammonia (R01168, EC 4.3.1.3). Catalysed by histidine ammonia-lyase: hutH (DVR09_00445).
2. Urocanate <=> 4-Imidazolone-5-propanoate. 4-Imidazolone-5-propanoate <=> Urocanate + H2O (R02914, EC 4.2.1.49). Catalysed by urocanate hydratase: DVR09_00435.
3. 4-Imidazolone-5-propanoate <=> N-Formimino-L-glutamate. 4-Imidazolone-5-propanoate + H2O <=> N-Formimino-L-glutamate (R02288, EC 3.5.2.7). Catalysed by imidazolonepropionase: DVR09_00450.
4. N-Formimino-L-glutamate <=> N-Formyl-L-glutamate. N-Formimino-L-glutamate + H2O <=> N-Formyl-L-glutamate + Ammonia (R02286, EC 3.5.3.13). Catalysed by formimidoylglutamate deiminase: DVR09_00455.
5. N-Formyl-L-glutamate <=> L-Glutamate. N-Formyl-L-glutamate + H2O <=> Formate + L-Glutamate (R00525, EC 3.5.1.68). Catalysed by N-formylglutamate deformylase: hutG (DVR09_00440).

NAD biosynthesis, aspartate => quinolinate => NAD (module M00115, complete in this genome)
1. L-Aspartate <=> Iminoaspartate. L-Aspartate + Oxygen <=> Iminoaspartate + Hydrogen peroxide (R00481, EC 1.4.3.16). Catalysed by L-aspartate oxidase: DVR09_01300.
2. Iminoaspartate <=> Quinolinate. Quinolinate + 2 H2O + Orthophosphate <=> Iminoaspartate + Glycerone phosphate (R04292, EC 2.5.1.72). Catalysed by quinolinate synthase: DVR09_05185.
3. Quinolinate <=> Nicotinate D-ribonucleotide. Nicotinate D-ribonucleotide + Diphosphate + CO2 <=> Quinolinate + 5-Phospho-alpha-D-ribose 1-diphosphate (R03348, EC 2.4.2.19). Catalysed by nicotinate-nucleotide pyrophosphorylase (carboxylating): nadC (DVR09_02135).
4. Nicotinate D-ribonucleotide <=> Deamino-NAD+. ATP + Nicotinate D-ribonucleotide <=> Diphosphate + Deamino-NAD+ (R03005, EC 2.7.7.18). Catalysed by nicotinate-nucleotide adenylyltransferase: DVR09_02915.
5. Deamino-NAD+ <=> NAD+. ATP + Deamino-NAD+ + L-Glutamine + H2O <=> AMP + Diphosphate + NAD+ + L-Glutamate (R00257, EC 6.3.5.1). Catalysed by NAD+ synthase (glutamine-hydrolysing): DVR09_08200.

Pentose phosphate pathway, non-oxidative phase, fructose-6P => ribose-5P (module M00007, complete in this genome)
1. D-Fructose 6-phosphate + D-Glyceraldehyde 3-phosphate <=> D-Erythrose 4-phosphate + D-Xylulose 5-phosphate (R01067, EC 2.2.1.1). Catalysed by transketolase: tkt (DVR09_08900).
2. D-Erythrose 4-phosphate + D-Fructose 6-phosphate <=> Sedoheptulose 7-phosphate + D-Glyceraldehyde 3-phosphate. Sedoheptulose 7-phosphate + D-Glyceraldehyde 3-phosphate <=> D-Erythrose 4-phosphate + D-Fructose 6-phosphate (R08575, EC 2.2.1.2). Catalysed by transaldolase: fsa (DVR09_12520).
3. Sedoheptulose 7-phosphate + D-Glyceraldehyde 3-phosphate <=> D-Ribose 5-phosphate + D-Xylulose 5-phosphate (R01641, EC 2.2.1.1). Catalysed by transketolase: tkt.
4. D-Xylulose 5-phosphate <=> D-Ribulose 5-phosphate. D-Ribulose 5-phosphate <=> D-Xylulose 5-phosphate (R01529, EC 5.1.3.1). Catalysed by ribulose-phosphate 3-epimerase: DVR09_02045.
5. D-Ribulose 5-phosphate <=> D-Ribose 5-phosphate. D-Ribose 5-phosphate <=> D-Ribulose 5-phosphate (R01056, EC 5.3.1.6). Catalysed by ribose 5-phosphate isomerase B: DVR09_09375.

Coenzyme A biosynthesis, pantothenate => CoA (module M00120, complete in this genome)
1. Pantothenate <=> D-4'-Phosphopantothenate. ATP + Pantothenate <=> ADP + D-4'-Phosphopantothenate (R03018, EC 2.7.1.33). Catalysed by type III pantothenate kinase: DVR09_10215.
2. D-4'-Phosphopantothenate <=> (R)-4'-Phosphopantothenoyl-L-cysteine. CTP + D-4'-Phosphopantothenate + L-Cysteine <=> CMP + Diphosphate + (R)-4'-Phosphopantothenoyl-L-cysteine (R04231, EC 6.3.2.5). Catalysed by phosphopantothenoylcysteine decarboxylase / phosphopantothenate---cysteine ligase: DVR09_04110.
3. (R)-4'-Phosphopantothenoyl-L-cysteine <=> Pantetheine 4'-phosphate. (R)-4'-Phosphopantothenoyl-L-cysteine <=> Pantetheine 4'-phosphate + CO2 (R03269, EC 4.1.1.36). Catalysed by phosphopantothenoylcysteine decarboxylase / phosphopantothenate---cysteine ligase: DVR09_04110.
4. Pantetheine 4'-phosphate <=> Dephospho-CoA. ATP + Pantetheine 4'-phosphate <=> Diphosphate + Dephospho-CoA (R03035, EC 2.7.7.3). Catalysed by pantetheine-phosphate adenylyltransferase: DVR09_09280.
5. Dephospho-CoA <=> CoA. ATP + Dephospho-CoA <=> ADP + CoA (R00130, EC 2.7.1.24). Catalysed by dephospho-CoA kinase: DVR09_02675.

Biotin biosynthesis, pimeloyl-ACP/CoA => biotin (module M00123, complete in this genome)
1. Pimeloyl-[acyl-carrier protein] <=> 8-Amino-7-oxononanoate. Pimeloyl-[acyl-carrier protein] + L-Alanine <=> 8-Amino-7-oxononanoate + Acyl-carrier protein + CO2 (R10124, EC 2.3.1.47). Catalysed by 8-amino-7-oxononanoate synthase: DVR09_03545, DVR09_06860.
2. New starting compound: Pimeloyl-CoA <=> 8-Amino-7-oxononanoate. Pimeloyl-CoA + L-Alanine <=> 8-Amino-7-oxononanoate + CoA + CO2 (R03210, EC 2.3.1.47). Catalysed by 8-amino-7-oxononanoate synthase: DVR09_03545, DVR09_06860.
3. 8-Amino-7-oxononanoate <=> 7,8-Diaminononanoate. S-Adenosyl-L-methionine + 8-Amino-7-oxononanoate <=> S-Adenosyl-4-methylthio-2-oxobutanoate + 7,8-Diaminononanoate (R03231, EC 2.6.1.62). Catalysed by adenosylmethionine---8-amino-7-oxononanoate aminotransferase: DVR09_06870.
4. 7,8-Diaminononanoate <=> Dethiobiotin. ATP + 7,8-Diaminononanoate + CO2 <=> ADP + Orthophosphate + Dethiobiotin (R03182, EC 6.3.3.3). Catalysed by dethiobiotin synthetase: DVR09_06865.
5. Dethiobiotin <=> Biotin. Dethiobiotin + Sulfur donor + 2 S-Adenosyl-L-methionine + 2 e- + 2 H+ <=> Biotin + 2 L-Methionine + 2 5'-Deoxyadenosine (R01078, EC 2.8.1.6). Catalysed by biotin synthase: bioB (DVR09_08270).

Molybdenum cofactor biosynthesis, GTP => molybdenum cofactor (module M00880, complete in this genome)
1. GTP <=> (8S)-3',8-Cyclo-7,8-dihydroguanosine 5'-triphosphate. GTP + S-Adenosyl-L-methionine + Reduced acceptor <=> (8S)-3',8-Cyclo-7,8-dihydroguanosine 5'-triphosphate + 5'-Deoxyadenosine + L-Methionine + Acceptor (R09394, EC 4.1.99.22). Catalysed by GTP 3',8-cyclase: DVR09_08130.
2. (8S)-3',8-Cyclo-7,8-dihydroguanosine 5'-triphosphate <=> Precursor Z. (8S)-3',8-Cyclo-7,8-dihydroguanosine 5'-triphosphate + H2O <=> Precursor Z + Diphosphate (R11372, EC 4.6.1.17). Catalysed by cyclic pyranopterin monophosphate synthase: moaC (DVR09_08150).
3. Precursor Z <=> Molybdopterin. Precursor Z + 2 Thiocarboxy-[sulfur-carrier protein] <=> Molybdopterin + 2 Sulfur-carrier protein (R09395, EC 2.8.1.12). Catalysed by molybdopterin synthase catalytic subunit: DVR09_08140.
4. Molybdopterin <=> Adenylated molybdopterin. ATP + Molybdopterin <=> Diphosphate + Adenylated molybdopterin (R09726, EC 2.7.7.75). Catalysed by molybdopterin adenylyltransferase: moaB (DVR09_08145), moaB (DVR09_10535).
5. Adenylated molybdopterin <=> Molybdoenzyme molybdenum cofactor. Adenylated molybdopterin + Molybdate <=> Molybdoenzyme molybdenum cofactor + AMP + H2O (R09735, EC 2.10.1.1). Catalysed by molybdopterin molybdotransferase: DVR09_08155.

UDP-ManNAc3NAcA biosynthesis, UDP-GlcNAc => UDP-ManNAc3NAcA (module M01035, complete in this genome)
1. UDP-N-acetyl-alpha-D-glucosamine <=> UDP-N-acetyl-2-amino-2-deoxy-D-glucuronate. UDP-N-acetyl-alpha-D-glucosamine + 2 NAD+ + H2O <=> UDP-N-acetyl-2-amino-2-deoxy-D-glucuronate + 2 NADH + 2 H+ (R00421, EC 1.1.1.136). Catalysed by UDP-N-acetyl-D-glucosamine dehydrogenase: DVR09_11400.
2. UDP-N-acetyl-2-amino-2-deoxy-D-glucuronate <=> UDP-2-acetamido-2-deoxy-alpha-D-ribo-hex-3-uluronate. UDP-N-acetyl-2-amino-2-deoxy-D-glucuronate + NAD+ <=> UDP-2-acetamido-2-deoxy-alpha-D-ribo-hex-3-uluronate + NADH + H+ (R10140, EC 1.1.1.335). Catalysed by UDP-N-acetyl-2-amino-2-deoxyglucuronate dehydrogenase: DVR09_11395.
3. UDP-2-acetamido-2-deoxy-alpha-D-ribo-hex-3-uluronate <=> UDP-2-acetamido-3-amino-2,3-dideoxy-alpha-D-glucuronate. UDP-2-acetamido-2-deoxy-alpha-D-ribo-hex-3-uluronate + L-Glutamate <=> UDP-2-acetamido-3-amino-2,3-dideoxy-alpha-D-glucuronate + 2-Oxoglutarate (R10141, EC 2.6.1.98). Catalysed by UDP-2-acetamido-2-deoxy-ribo-hexuluronate aminotransferase: DVR09_11385.
4. UDP-2-acetamido-3-amino-2,3-dideoxy-alpha-D-glucuronate <=> UDP-2,3-diacetamido-2,3-dideoxy-alpha-D-glucuronate. Acetyl-CoA + UDP-2-acetamido-3-amino-2,3-dideoxy-alpha-D-glucuronate <=> CoA + UDP-2,3-diacetamido-2,3-dideoxy-alpha-D-glucuronate (R10100, EC 2.3.1.201). Catalysed by UDP-2-acetamido-3-amino-2,3-dideoxy-glucuronate N-acetyltransferase: DVR09_11390.
5. UDP-2,3-diacetamido-2,3-dideoxy-alpha-D-glucuronate <=> UDP-2,3-diacetamido-2,3-dideoxy-alpha-D-mannuronate (R09600, EC 5.1.3.23). Catalysed by UDP-GlcNAc3NAcA epimerase: DVR09_11335.

Adenine ribonucleotide biosynthesis, IMP => ADP,ATP (module M00049, complete in this genome)
1. IMP <=> N6-(1,2-Dicarboxyethyl)-AMP. GTP + IMP + L-Aspartate <=> GDP + Orthophosphate + N6-(1,2-Dicarboxyethyl)-AMP (R01135, EC 6.3.4.4). Catalysed by adenylosuccinate synthase: DVR09_06460.
2. N6-(1,2-Dicarboxyethyl)-AMP <=> AMP. N6-(1,2-Dicarboxyethyl)-AMP <=> Fumarate + AMP (R01083, EC 4.3.2.2). Catalysed by adenylosuccinate lyase: DVR09_11155.
3. AMP <=> ADP. ATP + AMP <=> 2 ADP (R00127, EC 2.7.4.3). Catalysed by adenylate kinase: DVR09_11785.
4. ADP <=> ATP. ATP + NDP <=> ADP + Nucleoside triphosphate (R00331, EC 2.7.4.6). Catalysed by nucleoside-diphosphate kinase: DVR09_12685.

Entner-Doudoroff pathway, glucose-6P => glyceraldehyde-3P + pyruvate (module M00008, complete in this genome)
1. beta-D-Glucose 6-phosphate <=> D-Glucono-1,5-lactone 6-phosphate. beta-D-Glucose 6-phosphate + NADP+ <=> D-Glucono-1,5-lactone 6-phosphate + NADPH + H+ (R02736, EC 1.1.1.363, 1.1.1.49). Catalysed by glucose-6-phosphate 1-dehydrogenase: zwf (DVR09_05265).
2. D-Glucono-1,5-lactone 6-phosphate <=> 6-Phospho-D-gluconate. D-Glucono-1,5-lactone 6-phosphate + H2O <=> 6-Phospho-D-gluconate (R02035, EC 3.1.1.31). Catalysed by 6-phosphogluconolactonase: DVR09_04900.
3. 6-Phospho-D-gluconate <=> 2-Dehydro-3-deoxy-6-phospho-D-gluconate. 6-Phospho-D-gluconate <=> 2-Dehydro-3-deoxy-6-phospho-D-gluconate + H2O (R02036, EC 4.2.1.12). Catalysed by phosphogluconate dehydratase: DVR09_05260.
4. 2-Dehydro-3-deoxy-6-phospho-D-gluconate <=> D-Glyceraldehyde 3-phosphate + Pyruvate. Reaction R05605 (eda), as in step 5 of module M00061.

Glycine cleavage system (module M00621, complete in this genome)
1. Glycine + Lipoylprotein <=> [Protein]-S8-aminomethyldihydrolipoyllysine + CO2 (R03425, EC 1.4.4.2). Catalysed by glycine cleavage system P protein (glycine dehydrogenase) subunit 1: DVR09_04735; glycine cleavage system P protein (glycine dehydrogenase) subunit 2: DVR09_04740.
2. [Protein]-S8-aminomethyldihydrolipoyllysine + Tetrahydrofolate <=> Dihydrolipoylprotein + 5,10-Methylenetetrahydrofolate + Ammonia (R04125, EC 2.1.2.10). Catalysed by glycine cleavage system T protein (aminomethyltransferase): DVR09_04725.
3. Dihydrolipoylprotein <=> Lipoylprotein. Dihydrolipoylprotein + NAD+ <=> Lipoylprotein + NADH + H+ (R03815, EC 1.8.1.4). Catalysed by dihydrolipoyl dehydrogenase: lpdA.
4. From the substrate of step 2: Glycine + Tetrahydrofolate <=> Ammonia + 5,10-Methylenetetrahydrofolate. Glycine + Tetrahydrofolate + NAD+ <=> 5,10-Methylenetetrahydrofolate + Ammonia + CO2 + NADH + H+ (R01221, EC 1.4.1.27). Catalysed by glycine cleavage system P protein (glycine dehydrogenase) subunit 1: DVR09_04735; glycine cleavage system P protein (glycine dehydrogenase) subunit 2: DVR09_04740; dihydrolipoyl dehydrogenase: lpdA; glycine cleavage system T protein (aminomethyltransferase): DVR09_04725; glycine cleavage system H protein: gcvH (DVR09_04730).

Leucine biosynthesis, 2-oxoisovalerate => 2-oxoisocaproate (module M00432, complete in this genome)
1. 3-Methyl-2-oxobutanoic acid + Acetyl-CoA <=> alpha-Isopropylmalate. alpha-Isopropylmalate + CoA <=> Acetyl-CoA + 3-Methyl-2-oxobutanoic acid + H2O (R01213, EC 2.3.3.13). Catalysed by 2-isopropylmalate synthase: leuA (DVR09_09180).
2. alpha-Isopropylmalate => (2R,3S)-3-Isopropylmalate. alpha-Isopropylmalate <=> 2-Isopropylmaleate + H2O (R03968, EC 4.2.1.33). Catalysed by 3-isopropylmalate/(R)-2-methylmalate dehydratase large subunit: leuC (DVR09_13325); 3-isopropylmalate/(R)-2-methylmalate dehydratase small subunit: leuD (DVR09_13340). Then: (2R,3S)-3-Isopropylmalate <=> 2-Isopropylmaleate + H2O (R04001, EC 4.2.1.33). Catalysed by 3-isopropylmalate/(R)-2-methylmalate dehydratase large subunit: leuC; 3-isopropylmalate/(R)-2-methylmalate dehydratase small subunit: leuD.
3. (2R,3S)-3-Isopropylmalate <=> 4-Methyl-2-oxopentanoate. (2R,3S)-3-Isopropylmalate + NAD+ <=> (2S)-2-Isopropyl-3-oxosuccinate + NADH + H+ (R04426, EC 1.1.1.85). Catalysed by 3-isopropylmalate dehydrogenase: leuB (DVR09_12025). Then: 4-Methyl-2-oxopentanoate + CO2 <=> (2S)-2-Isopropyl-3-oxosuccinate (R01652). Non-enzymatic.

Fatty acid biosynthesis, initiation (module M00082, complete in this genome)
1. Acetyl-CoA <=> Malonyl-CoA. ATP + Acetyl-CoA + HCO3- <=> ADP + Orthophosphate + Malonyl-CoA (R00742, EC 6.4.1.2). Catalysed by acetyl-CoA carboxylase, biotin carboxylase subunit: accC (DVR09_07470); acetyl-CoA carboxylase carboxyl transferase subunit alpha: DVR09_08310; acetyl-CoA carboxylase carboxyl transferase subunit beta: DVR09_11185; acetyl-CoA carboxylase biotin carboxyl carrier protein: accB (DVR09_07475).
